Pentose phosphate pathway - Rhodovulum sp. HP10
KEGG pathway rhov00030
Organism: Rhodovulum sp. HP10 (Prokaryotes > Bacteria > Alphaproteobacteria > Rhodovulum)
Projected from a reference pathway through KEGG orthologs, so not all of it need apply to this organism.
Class: Metabolism > Carbohydrate metabolism

[Pentose phosphate pathway, non-oxidative phase, fructose-6P => ribose-5P (module M00007, complete in this genome)]
Step 1: D-Fructose 6-phosphate + D-Glyceraldehyde 3-phosphate <=> D-Erythrose 4-phosphate + D-Xylulose 5-phosphate (R01067, EC 2.2.1.1). Catalysed by transketolase: tkt (ACK8CO_03180).
Step 2: D-Erythrose 4-phosphate + D-Fructose 6-phosphate <=> Sedoheptulose 7-phosphate + D-Glyceraldehyde 3-phosphate. Sedoheptulose 7-phosphate + D-Glyceraldehyde 3-phosphate <=> D-Erythrose 4-phosphate + D-Fructose 6-phosphate (R08575, EC 2.2.1.2). Catalysed by transaldolase: fsa (ACK8CO_15500).
Step 3: Sedoheptulose 7-phosphate + D-Glyceraldehyde 3-phosphate <=> D-Ribose 5-phosphate + D-Xylulose 5-phosphate (R01641, EC 2.2.1.1). Catalysed by transketolase: tkt.
Step 4: D-Xylulose 5-phosphate <=> D-Ribulose 5-phosphate. D-Ribulose 5-phosphate <=> D-Xylulose 5-phosphate (R01529, EC 5.1.3.1). Catalysed by ribulose-phosphate 3-epimerase: rpe (ACK8CO_03205).
Step 5: D-Ribulose 5-phosphate <=> D-Ribose 5-phosphate. D-Ribose 5-phosphate <=> D-Ribulose 5-phosphate (R01056, EC 5.3.1.6). Catalysed by ribose 5-phosphate isomerase A: rpiA (ACK8CO_14450).

[Entner-Doudoroff pathway, glucose-6P => glyceraldehyde-3P + pyruvate (module M00008, complete in this genome)]
Step 1: beta-D-Glucose 6-phosphate => D-Glucono-1,5-lactone 6-phosphate. beta-D-Glucose 6-phosphate + NADP+ <=> D-Glucono-1,5-lactone 6-phosphate + NADPH + H+ (R02736, EC 1.1.1.363, 1.1.1.49). Catalysed by glucose-6-phosphate 1-dehydrogenase: zwf (ACK8CO_02870).
Step 2: D-Glucono-1,5-lactone 6-phosphate => 6-Phospho-D-gluconate. D-Glucono-1,5-lactone 6-phosphate + H2O <=> 6-Phospho-D-gluconate (R02035, EC 3.1.1.31). Catalysed by 6-phosphogluconolactonase: pgl (ACK8CO_02865).
Step 3: 6-Phospho-D-gluconate => 2-Dehydro-3-deoxy-6-phospho-D-gluconate. 6-Phospho-D-gluconate <=> 2-Dehydro-3-deoxy-6-phospho-D-gluconate + H2O (R02036, EC 4.2.1.12). Catalysed by phosphogluconate dehydratase: edd (ACK8CO_01445).
Step 4: 2-Dehydro-3-deoxy-6-phospho-D-gluconate <=> D-Glyceraldehyde 3-phosphate + Pyruvate (R05605, EC 4.1.2.14). Catalysed by 2-dehydro-3-deoxyphosphogluconate aldolase / (4S)-4-hydroxy-2-oxoglutarate aldolase: eda (ACK8CO_01450).

[Pentose phosphate pathway (Pentose phosphate cycle) (module M00004, partly present)]
Step 1: beta-D-Glucose 6-phosphate => D-Glucono-1,5-lactone 6-phosphate. Reaction R02736 (zwf), as in step 1 of module M00008. Alternatively: beta-D-Glucose 6-phosphate + NAD+ <=> D-Glucono-1,5-lactone 6-phosphate + NADH + H+ (R10907, EC 1.1.1.363). Catalysed by glucose-6-phosphate 1-dehydrogenase: zwf.
Step 2: D-Glucono-1,5-lactone 6-phosphate => 6-Phospho-D-gluconate. Reaction R02035 (pgl), as in step 2 of module M00008.
Step 3: 6-Phospho-D-gluconate => D-Ribulose 5-phosphate. Reaction R01528 or R10221. No gene is listed for this step.
Step 4: D-Ribulose 5-phosphate <=> D-Xylulose 5-phosphate. Reaction R01529 (rpe), as in step 4 of module M00007.
Step 5: From the product of step 3: D-Ribulose 5-phosphate <=> D-Ribose 5-phosphate. Reaction R01056 (rpiA), as in step 5 of module M00007.
Step 6: D-Ribose 5-phosphate + D-Xylulose 5-phosphate <=> Sedoheptulose 7-phosphate + D-Glyceraldehyde 3-phosphate. Reaction R01641 (tkt), as in step 3 of module M00007.
Step 7: Sedoheptulose 7-phosphate + D-Glyceraldehyde 3-phosphate <=> D-Erythrose 4-phosphate + D-Fructose 6-phosphate. Reaction R08575 (fsa), as in step 2 of module M00007.
Step 8: D-Erythrose 4-phosphate + D-Xylulose 5-phosphate <=> D-Fructose 6-phosphate + D-Glyceraldehyde 3-phosphate. Reaction R01067 (tkt), as in step 1 of module M00007.
Step 9: D-Fructose 6-phosphate <=> alpha-D-Glucose 6-phosphate. alpha-D-Glucose 6-phosphate <=> D-Fructose 6-phosphate (R13199, EC 5.3.1.9). Catalysed by glucose-6-phosphate isomerase: pgi (ACK8CO_02860).
Step 10: alpha-D-Glucose 6-phosphate <=> beta-D-Glucose 6-phosphate (R02739, EC 5.3.1.9). Catalysed by glucose-6-phosphate isomerase: pgi.

[Formaldehyde assimilation, ribulose monophosphate pathway (module M00345, partly present)]
Step 1: D-Ribulose 5-phosphate + Formaldehyde <=> D-arabino-Hex-3-ulose 6-phosphate. Reaction R05338. No gene is listed for this step.
Step 2: D-arabino-Hex-3-ulose 6-phosphate <=> D-Fructose 6-phosphate. Reaction R05339. No gene is listed for this step.
Step 3: D-Fructose 6-phosphate => D-Fructose 1,6-bisphosphate. ATP + D-Fructose 6-phosphate <=> ADP + D-Fructose 1,6-bisphosphate (R00756, EC 2.7.1.11). Catalysed by 6-phosphofructokinase 2: ACK8CO_15560.
Step 4: D-Fructose 1,6-bisphosphate <=> D-Glyceraldehyde 3-phosphate. D-Fructose 1,6-bisphosphate <=> Glycerone phosphate + D-Glyceraldehyde 3-phosphate (R01068, EC 4.1.2.13). Catalysed by fructose-bisphosphate aldolase, class II: fba (ACK8CO_03195).

[Further reactions]
- D-Ribose 5-phosphate <=> 5-Phospho-alpha-D-ribose 1-diphosphate. ATP + D-Ribose 5-phosphate <=> AMP + 5-Phospho-alpha-D-ribose 1-diphosphate (R01049, EC 2.7.6.1). Catalysed by ribose-phosphate pyrophosphokinase: ACK8CO_06755.
- 2-Dehydro-3-deoxy-D-gluconate => 2-Dehydro-3-deoxy-6-phospho-D-gluconate. ATP + 2-Dehydro-3-deoxy-D-gluconate <=> ADP + 2-Dehydro-3-deoxy-6-phospho-D-gluconate (R01541, EC 2.7.1.45). Catalysed by 2-dehydro-3-deoxygluconokinase: ACK8CO_02760.
- D-Fructose 1,6-bisphosphate => D-Fructose 6-phosphate. D-Fructose 1,6-bisphosphate + H2O <=> D-Fructose 6-phosphate + Orthophosphate (R00762, EC 3.1.3.11). Catalysed by fructose-1,6-bisphosphatase I: ACK8CO_03170; fructose-1,6-bisphosphatase II / sedoheptulose-1,7-bisphosphatase: glpX (ACK8CO_06040).
- alpha-D-Glucose 6-phosphate <=> beta-D-Fructose 6-phosphate (R02740, EC 5.3.1.9). Catalysed by glucose-6-phosphate isomerase: pgi.
- D-Glycerate => 2-Phospho-D-glycerate. D-Glycerate + ATP <=> 2-Phospho-D-glycerate + ADP (R08572, EC 2.7.1.165). Catalysed by glycerate 2-kinase: ACK8CO_13345.
- D-Ribose <=> D-Ribose 5-phosphate. ATP + D-Ribose <=> ADP + D-Ribose 5-phosphate (R01051, EC 2.7.1.15). Catalysed by ribokinase: ACK8CO_11760.
- alpha-D-Ribose 1-phosphate <=> D-Ribose 5-phosphate (R01057, EC 5.4.2.2, 5.4.2.7). Catalysed by phosphoglucomutase: ACK8CO_14055; phosphopentomutase: ACK8CO_16065.
- 2-Deoxy-D-ribose 1-phosphate <=> 2-Deoxy-D-ribose 5-phosphate (R02749, EC 5.4.2.7). Catalysed by phosphopentomutase: ACK8CO_16065.
- 2-Deoxy-D-ribose 5-phosphate <=> D-Glyceraldehyde 3-phosphate. 2-Deoxy-D-ribose 5-phosphate <=> D-Glyceraldehyde 3-phosphate + Acetaldehyde (R01066, EC 4.1.2.4). Catalysed by deoxyribose-phosphate aldolase: deoC (ACK8CO_14735).
- Deoxyribose <=> 2-Deoxy-D-ribose 5-phosphate. 2-Deoxy-D-ribose 5-phosphate + ADP <=> Deoxyribose + ATP (R02750, EC 2.7.1.15). Catalysed by ribokinase: ACK8CO_11760.

[Modules complete in this genome]
- PRPP biosynthesis, ribose-5P => PRPP (M00005)
- Pentose phosphate pathway, non-oxidative phase, fructose-6P => ribose-5P (M00007)
- Entner-Doudoroff pathway, glucose-6P => glyceraldehyde-3P + pyruvate (M00008)
